AGORA2 Escherichia coli DEC8C: Nucleotide sugar metabolism
Organism: Escherichia coli DEC8C
7 reactions and 13 genes.

reaction | equation | compartment | EC | gene rule | PMID
AGPGT: GTP:alpha-D-glucose-1-phosphate guanylyltransferase | D-Glucose 1-phosphate + GTP + H+ => GDP-glucose + Diphosphate | cytosol | - | ECDEC8C_RS06225 or WP_000011601.1 | -
DDOGE: CDP-3,6-dideoxy-D-glucose 2-epimerase | CDP-3,6-dideoxy-D-glucose <=> CDP-3,6-dideoxy-D-mannose | cytosol | - | WP_000866672.1 or ECDEC8C_RS26875 | -
G1PAT: ADP:glucose-1-phosphate adenylyltransferase | ADP + D-Glucose 1-phosphate + H+ <=> ADP alpha-D-glucoside(2-) + phosphate | cytosol | - | WP_001090394.1 | -
G1PTT: Glucose-1-Phosphate Thymidylyltransferase | dTTP + D-Glucose 1-phosphate + H+ => dTDP-glucose(2-) + Diphosphate | cytosol | 2.7.7.24 | ECDEC8C_RS26890 or ECDEC8C_RS02720 | -
TDPGDH: DTDPglucose 4, 6-Dehydratase | dTDP-glucose(2-) => dTDP-4-dehydro-6-deoxy-alpha-D-glucose(2-) + H2O | cytosol | 4.2.1.46 | WP_001226587.1 or ECDEC8C_RS26885 | -
R5PAT: ADP:D-ribose-5-phosphate adenylyltransferase | ADP + H+ + alpha-D-Ribose 5-phosphate <=> ADPribose + phosphate | cytosol | - | ECDEC8C_RS02045 or WP_000859525.1 | -
R5PPT: ATP:D-ribose-5-phosphate 1-phosphotransferase | ATP + alpha-D-Ribose 5-phosphate <=> ADP + H+ + D-Ribose 1,5-bisphosphate | cytosol | - | ECDEC8C_RS09850 or WP_000068079.1 | -

Genes: ECDEC8C_RS06225, WP_000011601.1, WP_000866672.1, ECDEC8C_RS26875, WP_001090394.1, ECDEC8C_RS26890, ECDEC8C_RS02720, ECDEC8C_RS02045, WP_000859525.1, ECDEC8C_RS09850, WP_000068079.1, WP_001226587.1, ECDEC8C_RS26885